# Biosynthesis of various plant secondary metabolites - Cronobacter sakazakii ATCC BAA-894
KEGG pathway esa00999
Organism: Cronobacter sakazakii ATCC BAA-894 (Prokaryotes > Bacteria > Enterobacteria > Cronobacter)
Derived from the reference map by orthology, which does not show that the pathway is active here.
Class: Metabolism > Biosynthesis of other secondary metabolites

## Reactions
* L-Methionine => S-Adenosyl-L-methionine. Orthophosphate + Diphosphate + S-Adenosyl-L-methionine <=> ATP + L-Methionine + H2O (R00177, EC 2.5.1.6). Catalysed by S-adenosylmethionine synthetase: ESA_00400.
* cis-beta-D-Glucosyl-2-hydroxycinnamate => cis-2-Hydroxycinnamate. cis-beta-D-Glucosyl-2-hydroxycinnamate + H2O <=> cis-2-Hydroxycinnamate + D-Glucose (R04998, EC 3.2.1.21). Catalysed by beta-glucosidase: ESA_01107.
* 3-Dehydroshikimate => 3,5-Dehydroshikimate. 3-Dehydroshikimate + NADP+ <=> 3,5-Dehydroshikimate + NADPH + H+ (R12885, EC 1.1.1.25). Catalysed by shikimate dehydrogenase: ESA_00044.
